pyrimidine deoxyribonucleotides de novo biosynthesis III in an organism or community that the file does not name
Subsystem of Model Exported from COBRA Toolbox (FLAGlab/MetaPeNTACore), a genome-scale metabolic model of an organism or community that the file does not name. It holds 6 reactions and 22 genes.
The model file names no subsystems; reactions are grouped by the subsystem or pathway that their identifiers have in BiGG, VMH, KEGG or MetaCyc, so a group may be only a fragment of its pathway.

1. ATP:nucleoside-diphosphate phosphatransferase, EC 2.7.4.6
   ATP + dUDP → ADP + dUTP  (cytosol)
   Genes: G_PHVUL.002G297900 [PHVUL.002G297900] or G_PHVUL.003G208500 [PHVUL.003G208500] or G_PHVUL.010G128100 [PHVUL.010G128100] or G_PHVUL.010G045400 [PHVUL.010G045400]

2. dUTP nucleotidohydrolase, EC 3.6.1.23, 3.6.1.9
   H2O + dUTP → H+ + diphosphate + dUMP  (cytosol)
   Genes: G_PHVUL.008G243100 [PHVUL.008G243100] or G_PHVUL.002G303900 [PHVUL.002G303900] or G_PHVUL.007G236950 [PHVUL.007G236950] or G_PHVUL.004G176900 [PHVUL.004G176900] or G_PHVUL.011G014800 [PHVUL.011G014800] or G_PHVUL.003G210800 [PHVUL.003G210800]

3. CTP diphosphohydrolase, EC 3.6.1.15
   H2O + CTP → H+ + phosphate + CDP  (cytosol)
   Genes: G_PHVUL.002G120700 [PHVUL.002G120700] or G_PHVUL.002G116601 [PHVUL.002G116601] or G_PHVUL.002G084900 [PHVUL.002G084900] or G_PHVUL.006G017211 [PHVUL.006G017211] or G_PHVUL.001G096900 [PHVUL.001G096900] or G_PHVUL.001G100100 [PHVUL.001G100100] or G_PHVUL.001G099900 [PHVUL.001G099900] or G_PHVUL.004G077550 [PHVUL.004G077550] or G_PHVUL.005G092700 [PHVUL.005G092700] or G_PHVUL.003G279000 [PHVUL.003G279000] or G_PHVUL.003G202500 [PHVUL.003G202500]

4. ATP:dTMP phosphotransferase, EC 2.7.4.12, 2.7.4.13, 2.7.4.9
   ATP + dTMP → ADP + dTDP  (cytosol)
   Genes: G_PHVUL.005G072200 [PHVUL.005G072200]

5. ATP:nucleoside-diphosphate phosphatransferase, EC 2.7.4.6
   ATP + dTDP → ADP + dTTP  (cytosol)

6. ATP:nucleoside-diphosphate phosphatransferase, EC 2.7.4.6
   ATP + dCDP → ADP + dCTP  (cytosol)
   Genes: G_PHVUL.002G297900 [PHVUL.002G297900] or G_PHVUL.003G208500 [PHVUL.003G208500] or G_PHVUL.010G128100 [PHVUL.010G128100] or G_PHVUL.010G045400 [PHVUL.010G045400]